Gut microbiome atlas model msp_0389: Nitrogen metabolism
Organism: Faecalibacterium prausnitzii 4 (metagenomic species pangenome msp_0389)
4 reactions.
The model file names no subsystems; reactions are grouped by the subsystem or pathway that their identifiers have in BiGG, VMH, KEGG or MetaCyc, so a group may be only a fragment of its pathway.

- NADH + 2 H+ + Hydroxylamine → H2O + NAD + NH3 in the cytosol. Ammonia:(acceptor) oxidoreductase (EC 1.7.1.10, 1.7.99.1), no gene assigned.
- 2 H2O + R-CN ⇌ NH3 + Carboxylic acid in the cytosol. Nitrile aminohydrolase (EC 3.5.5.1, 3.5.5.2, 3.5.5.5, 3.5.5.7), no gene assigned.
- ADP + Carbamoylphosphate → ATP + H+ + Carbamate in the cytosol. ATP:carbamate phosphotransferase (EC 2.7.2.2), no gene assigned.
- O2 + FMNH2 + Ethylnitronate → H2O + FMN + Acetaldehyde + Nitrite in the cytosol. ethylnitronate:oxygen 2-oxidoreductase (nitrite-forming) (EC 1.13.12.16), no gene assigned.